androstenedione degradation II (anaerobic) in an organism or community that the file does not name
Subsystem of GCA_003697165.2 (dienerlab/2026_strain_course), a genome-scale metabolic model of an organism or community that the file does not name. It holds 38 reactions and 6 genes.

1. Succinyl-CoA:acetyl-CoA C-acyltransferase (rxn00598_c0), EC 2.3.1.16, 2.3.1.9
   CoA + 3-Oxoadipyl-CoA → Acetyl-CoA + Succinyl-CoA  (cytosol)
   Genes: CP033092_2_1500 or CP033092_2_1614 or CP033092_2_4437 or CP033092_2_934

2. acetyl-CoA:propanoyl-CoA 2-C-acetyltransferase (rxn00676_c0), EC 2.3.1.16, 2.3.1.9
   Acetyl-CoA + Propionyl-CoA ⇌ CoA + 2-Methylacetoacetyl-CoA  (cytosol)
   Genes: CP033092_2_1500 or CP033092_2_1614 or CP033092_2_4437 or CP033092_2_934

3. butanoyl-CoA:acetyl-CoA C-butanoyltransferase (rxn00874_c0), EC 2.3.1.16, 2.3.1.9
   Acetyl-CoA + Butyryl-CoA ⇌ CoA + 3-Oxohexanoyl-CoA  (cytosol)
   Genes: CP033092_2_1500 or CP033092_2_1614 or CP033092_2_4437 or CP033092_2_934

4. (S)-Hydroxyhexanoyl-CoA:NAD+ oxidoreductase (rxn03249_c0), EC 1.1.1.35
   NAD + (S)-Hydroxyhexanoyl-CoA ⇌ H+ + NADH + 3-Oxohexanoyl-CoA  (cytosol)
   Genes: CP033092_2_1501 or CP033092_2_4436

5. Octanoyl-CoA:acetyl-CoA C-acyltransferase (rxn02680_c0), EC 2.3.1.16, 2.3.1.9
   Acetyl-CoA + Octanoyl-CoA ⇌ CoA + 3-Oxodecanoyl-CoA  (cytosol)
   Genes: CP033092_2_1500 or CP033092_2_1614 or CP033092_2_4437 or CP033092_2_934

6. (S)-Hydroxydecanoyl-CoA:NAD+ oxidoreductase (rxn03244_c0), EC 1.1.1.35
   NAD + (S)-Hydroxydecanoyl-CoA ⇌ H+ + NADH + 3-Oxodecanoyl-CoA  (cytosol)
   Genes: CP033092_2_1501 or CP033092_2_4436

7. myristoyl-CoA:acetylCoA C-myristoyltransferase (rxn02804_c0), EC 2.3.1.16, 2.3.1.9
   Acetyl-CoA + Myristoyl-CoA ⇌ CoA + 3-Oxopalmitoyl-CoA  (cytosol)
   Genes: CP033092_2_1500 or CP033092_2_1614 or CP033092_2_4437 or CP033092_2_934

8. (S)-3-Hydroxyhexadecanoyl-CoA:NAD+ oxidoreductase (rxn03239_c0), EC 1.1.1.35
   NAD + (S)-3-Hydroxyhexadecanoyl-CoA ⇌ H+ + NADH + 3-Oxopalmitoyl-CoA  (cytosol)
   Genes: CP033092_2_1501 or CP033092_2_4436

9. Decanoyl-CoA:acetyl-CoA C-acyltransferase (rxn03243_c0), EC 2.3.1.16, 2.3.1.9
   Acetyl-CoA + Decanoyl-CoA ⇌ CoA + 3-Oxododecanoyl-CoA  (cytosol)
   Genes: CP033092_2_1500 or CP033092_2_1614 or CP033092_2_4437 or CP033092_2_934

10. (S)-3-Hydroxydodecanoyl-CoA:NAD+ oxidoreductase (rxn03242_c0), EC 1.1.1.35
   NAD + (S)-3-Hydroxydodecanoyl-CoA ⇌ H+ + NADH + 3-Oxododecanoyl-CoA  (cytosol)
   Genes: CP033092_2_1501 or CP033092_2_4436

11. Hexanoyl-CoA:acetyl-CoA C-acyltransferase (rxn03248_c0), EC 2.3.1.16, 2.3.1.9
   Acetyl-CoA + Hexanoyl-CoA ⇌ CoA + 3-Oxooctanoyl-CoA  (cytosol)
   Genes: CP033092_2_1500 or CP033092_2_1614 or CP033092_2_4437 or CP033092_2_934

12. (S)-Hydroxyoctanoyl-CoA:NAD+ oxidoreductase (rxn03246_c0), EC 1.1.1.35
   NAD + (S)-Hydroxyoctanoyl-CoA ⇌ H+ + NADH + 3-Oxooctanoyl-CoA  (cytosol)
   Genes: CP033092_2_1501 or CP033092_2_4436

13. rxn03796 (rxn03796_c0), EC 2.3.1.16, 2.3.1.9
   CoA + Benzoyl acetyl-CoA ⇌ H+ + Acetyl-CoA + Benzoyl-CoA  (cytosol)
   Genes: CP033092_2_1500 or CP033092_2_1614 or CP033092_2_4437 or CP033092_2_934

14. Acyl-CoA:acetyl-CoA C-acyltransferase (rxn05831_c0), EC 2.3.1.16, 2.3.1.9
   Acetyl-CoA + Acyl-CoA ⇌ CoA + 3-Oxoacyl-CoA  (cytosol)
   Genes: CP033092_2_1500 or CP033092_2_1614 or CP033092_2_4437 or CP033092_2_934

15. (3S)-3-Hydroxyacyl-CoA:NAD+ oxidoreductase (rxn06037_c0), EC 1.1.1.35
   NAD + (S)-3-Hydroxyacyl-CoA ⇌ H+ + NADH + 3-Oxoacyl-CoA  (cytosol)
   Genes: CP033092_2_1501 or CP033092_2_4436

16. Lauroyl-CoA:acetyl-CoA C-acyltransferase (rxn06510_c0), EC 2.3.1.16, 2.3.1.9
   Acetyl-CoA + Lauroyl-CoA ⇌ CoA + 3-Oxotetradecanoyl-CoA  (cytosol)
   Genes: CP033092_2_1500 or CP033092_2_1614 or CP033092_2_4437 or CP033092_2_934

17. (S)-3-Hydroxytetradecanoyl-CoA:NAD+ oxidoreductase (rxn06777_c0), EC 1.1.1.35
   H+ + NADH + 3-Oxotetradecanoyl-CoA → NAD + (S)-3-Hydroxytetradecanoyl-CoA  (cytosol)
   Genes: CP033092_2_1501 or CP033092_2_4436

18. rxn07681 (rxn07681_c0), EC 2.3.1.16, 2.3.1.9
   Acetyl-CoA + OPC6-CoA ⇌ CoA + 3-Oxo-OPC8-CoA  (cytosol)
   Genes: CP033092_2_1500 or CP033092_2_1614 or CP033092_2_4437 or CP033092_2_934

19. rxn07680 (rxn07680_c0), EC 1.1.1.35
   NAD + 3-Hydroxy-OPC8-CoA ⇌ H+ + NADH + 3-Oxo-OPC8-CoA  (cytosol)
   Genes: CP033092_2_1501 or CP033092_2_4436

20. rxn07685 (rxn07685_c0), EC 2.3.1.16, 2.3.1.9
   Acetyl-CoA + OPC4-CoA ⇌ CoA + 3-Oxo-OPC6-CoA  (cytosol)
   Genes: CP033092_2_1500 or CP033092_2_1614 or CP033092_2_4437 or CP033092_2_934

21. rxn07684 (rxn07684_c0), EC 1.1.1.35
   NAD + 3-Hydroxy-OPC6-CoA ⇌ H+ + NADH + 3-Oxo-OPC6-CoA  (cytosol)
   Genes: CP033092_2_1501 or CP033092_2_4436

22. rxn07689 (rxn07689_c0), EC 2.3.1.16, 2.3.1.9
   Acetyl-CoA + (+)-7-Isojasmonic acid CoA ⇌ CoA + 3-Oxo-OPC4-CoA  (cytosol)
   Genes: CP033092_2_1500 or CP033092_2_1614 or CP033092_2_4437 or CP033092_2_934

23. rxn07688 (rxn07688_c0), EC 1.1.1.35
   NAD + 3-Hydroxy-OPC4-CoA ⇌ H+ + NADH + 3-Oxo-OPC4-CoA  (cytosol)
   Genes: CP033092_2_1501 or CP033092_2_4436

24. rxn07727 (rxn07727_c0), EC 2.3.1.16, 2.3.1.9
   Acetyl-CoA + (4Z,7Z,10Z,13Z,16Z,19Z)-Docosahexaenoyl-CoA ⇌ CoA + (6Z,9Z,12Z,15Z,18Z,21Z)-3-Oxotetracosahexa-6,9,12,15,18,21-enoyl-CoA  (cytosol)
   Genes: CP033092_2_1500 or CP033092_2_1614 or CP033092_2_4437 or CP033092_2_934

25. rxn07743 (rxn07743_c0), EC 2.3.1.16, 2.3.1.9
   Acetyl-CoA + (4Z,7Z,10Z,13Z,16Z)-Docosapentaenoyl-CoA ⇌ CoA + (6Z,9Z,12Z,15Z,18Z)-3-Oxotetracosapenta-6,9,12,15,18-enoyl-CoA  (cytosol)
   Genes: CP033092_2_1500 or CP033092_2_1614 or CP033092_2_4437 or CP033092_2_934

26. 7-methyl-3-oxo-6-octenoyl-CoA:acetyl-CoA C-acyltransferase (rxn07880_c0), EC 2.3.1.16, 2.3.1.9
   CoA + 7-Methyl-3-oxo-6-octenoyl-CoA ⇌ Acetyl-CoA + 5-Methylhex-4-enoyl-CoA  (cytosol)
   Genes: CP033092_2_1500 or CP033092_2_1614 or CP033092_2_4437 or CP033092_2_934

27. 3-methylcrotonyl-CoA:acetyl-CoA C-acyltransferase (rxn07884_c0), EC 2.3.1.16, 2.3.1.9
   CoA + 5-Methyl-3-oxo-4-hexenoyl-CoA ⇌ H+ + Acetyl-CoA + Dimethylacryloyl-CoA  (cytosol)
   Genes: CP033092_2_1500 or CP033092_2_1614 or CP033092_2_4437 or CP033092_2_934

28. (S)-3-Hydroxybutanoyl-CoA:NAD+ oxidoreductase (rxn01451_c0), EC 1.1.1.35
   NAD + (S)-3-Hydroxybutyryl-CoA ⇌ H+ + NADH + Acetoacetyl-CoA  (cytosol)
   Genes: CP033092_2_1501 or CP033092_2_4436

29. 3alpha,7alpha,24-trihydroxy-5beta-cholestanoyl-CoA:NAD+ oxidoreductase (rxn03287_c0), EC 1.1.1.35
   NAD + 3alpha,7alpha,24-Trihydroxy-5beta-cholestanoyl-CoA ⇌ H+ + NADH + 3alpha,7alpha-Dihydroxy-5beta-24-oxocholestanoyl-CoA  (cytosol)
   Genes: CP033092_2_1501 or CP033092_2_4436

30. acetyl-CoA C-acyltransferase, putative / 3-ketoacyl-CoA thiolase, putative (rxn03288_c0), EC 2.3.1.16, 2.3.1.9
   CoA + 3alpha,7alpha-Dihydroxy-5beta-24-oxocholestanoyl-CoA → Propionyl-CoA + Chenodeoxyglycocholoyl-CoA  (cytosol)
   Genes: CP033092_2_1500 or CP033092_2_1614 or CP033092_2_4437 or CP033092_2_934

31. 3alpha,7alpha,12alpha,24-tetrahydroxy-5beta-cholestanoyl-CoA:NAD+ oxidoreductase (rxn03289_c0), EC 1.1.1.35
   NAD + 3alpha,7alpha,12alpha,24-Tetrahydroxy-5beta-cholestanoyl-CoA ⇌ H+ + NADH + 3alpha,7alpha,12alpha-Trihydroxy-5beta-24-oxocholestanoyl-CoA  (cytosol)
   Genes: CP033092_2_1501 or CP033092_2_4436

32. 3alpha,7alpha,12alpha,24-tetrahydroxy-5beta-cholestanoyl-CoA:NAD+ oxidoreductase (rxn15495_c0), EC 1.1.1.35
   NAD + (24R,25R)-3alpha,7alpha,12alpha,24-Tetrahydroxy-5beta-cholestan-26- oyl-CoA ⇌ H+ + NADH + 3alpha,7alpha,12alpha-Trihydroxy-5beta-24-oxocholestanoyl-CoA  (cytosol)
   Genes: CP033092_2_1501 or CP033092_2_4436

33. (3S)-3-Hydroxyacyl-CoA:NAD+ oxidoreductase (rxn03860_c0), EC 1.1.1.35
   NAD + (Hydroxymethylphenyl)succinyl-CoA ⇌ H+ + NADH + Benzoylsuccinyl-CoA  (cytosol)
   Genes: CP033092_2_1501 or CP033092_2_4436

34. (S)-3-hydroxyacyl-CoA:NAD+ oxidoreductase (rxn04750_c0), EC 1.1.1.35
   H+ + NADH + 3-Oxoadipyl-CoA → NAD + (3S)-3-Hydroxyadipyl-CoA  (cytosol)
   Genes: CP033092_2_1501 or CP033092_2_4436

35. 3-hydroxy-5-methylhex-4-enoyl-CoA:NAD+ oxidoreductase (rxn07883_c0), EC 1.1.1.35
   NAD + 3-Hydroxy-5-methylhex-4-enoyl-CoA ⇌ H+ + NADH + 5-Methyl-3-oxo-4-hexenoyl-CoA  (cytosol)
   Genes: CP033092_2_1501 or CP033092_2_4436

36. 3-hydroxyacyl-CoA dehydrogenase (3-oxooctadecanoyl-CoA) (rxn08700_c0), EC 1.1.1.35
   NAD + (S)-3-Hydroxyoctadecanoyl-CoA → H+ + NADH + 3-Oxostearoyl-CoA  (cytosol)
   Genes: CP033092_2_1501 or CP033092_2_4436

37. 3-ketoacyl-CoA thiolase (rxn08767_c0), EC 2.3.1.16, 2.3.1.9
   CoA + 3-Oxostearoyl-CoA → H+ + Acetyl-CoA + Palmitoyl-CoA  (cytosol)
   Genes: CP033092_2_1500 or CP033092_2_1614 or CP033092_2_4437 or CP033092_2_934

38. 3-Hydroxy-2-methylpropanoate:NAD+ oxidoreductase (rxn15510_c0), EC 1.1.1.35
   NAD + (2R)-3-hydroxy-2-methylpropanoate ⇌ H+ + NADH + (2S)-2-methyl-3-oxopropanoate  (cytosol)
   Genes: CP033092_2_1501 or CP033092_2_4436